One subsystem of AGORA2 Ruminococcaceae nov ERR1022409, a genome-scale metabolic model of Ruminococcaceae nov ERR1022409, version 2.01: 37 reactions and 28 genes.

1. Adenylate Kinase, EC 2.7.4.3
   AMP + ATP <=> 2 ADP  (cytosol)
   Genes: ERR1022409.contigs.RAST.CDS.1358

2. ADPribose Diphosphatase, EC 3.6.1.13
   ADPribose + H2O => AMP + 2 H+ + alpha-D-Ribose 5-phosphate  (cytosol)
   Genes: ERR1022409.contigs.RAST.CDS.714 or ERR1022409.contigs.RAST.CDS.1983

3. Adenylosuccinate Synthase, EC 6.3.4.4
   L-aspartate + GTP + IMP => N6-(1,2-Dicarboxyethyl)-AMP + GDP + 2 H+ + phosphate  (cytosol)
   Genes: ERR1022409.contigs.RAST.CDS.2215

4. 3, 5-Bisphosphate Nucleotidase, EC 3.1.3.7, 3.1.3.97
   H2O + adenosine 3,5-bismonophosphate(4-) => AMP + phosphate  (cytosol)

5. ATPcytidine 5-Phosphotransferase, EC 2.7.1.213, 2.7.1.48
   ATP + Cytidine => ADP + CMP + H+  (cytosol)
   Genes: ERR1022409.contigs.RAST.CDS.2667 or ERR1022409.contigs.RAST.CDS.1310 or ERR1022409.contigs.RAST.CDS.2225

6. cytidine kinase (GTP), EC 2.7.1.213, 2.7.1.48
   Cytidine + GTP => CMP + GDP + H+  (cytosol)
   Genes: ERR1022409.contigs.RAST.CDS.2667 or ERR1022409.contigs.RAST.CDS.1310 or ERR1022409.contigs.RAST.CDS.2225

7. ITPcytidine 5-phosphotransferase, EC 2.7.4.14
   Cytidine + ITP(3-) => CMP + H+ + IDP(3-)  (cytosol)
   Genes: ERR1022409.contigs.RAST.CDS.848 or ERR1022409.contigs.RAST.CDS.781 or ERR1022409.contigs.RAST.CDS.1564 or ERR1022409.contigs.RAST.CDS.2565

8. Cytidylate Kinase (CMP), EC 2.7.4.14, 2.7.4.25
   ATP + CMP <=> ADP + CDP  (cytosol)
   Genes: ERR1022409.contigs.RAST.CDS.2565 or ERR1022409.contigs.RAST.CDS.1564 or ERR1022409.contigs.RAST.CDS.781 or ERR1022409.contigs.RAST.CDS.848

9. Cytidylate Kinase (dCMP), EC 2.7.4.13, 2.7.4.14, 2.7.4.25
   ATP + dCMP <=> ADP + dCDP  (cytosol)
   Genes: ERR1022409.contigs.RAST.CDS.848 or ERR1022409.contigs.RAST.CDS.781 or ERR1022409.contigs.RAST.CDS.1564 or ERR1022409.contigs.RAST.CDS.2565

10. Deoxyguanylate Kinase (dGMP:ATP), EC 2.7.4.12, 2.7.4.13, 2.7.4.8
   ATP + dGMP <=> ADP + dGDP  (cytosol)
   Genes: ERR1022409.contigs.RAST.CDS.2548

11. Deoxyuridine Phosphorylase, EC 2.4.2.1, 2.4.2.2, 2.4.2.3, 2.4.2.4
   Deoxyuridine + phosphate <=> 2-Deoxy-D-ribose 1-phosphate + uracil  (cytosol)
   Genes: ERR1022409.contigs.RAST.CDS.1288 or ERR1022409.contigs.RAST.CDS.1840

12. IMP Dehydrogenase, EC 1.1.1.205
   H2O + IMP + NAD+ => H+ + NADH + Xanthosine 5-phosphate  (cytosol)
   Genes: ERR1022409.contigs.RAST.CDS.1079 or ERR1022409.contigs.RAST.CDS.1915 or ERR1022409.contigs.RAST.CDS.678

13. GMP Synthase, EC 6.3.5.2
   ATP + L-glutamine + H2O + Xanthosine 5-phosphate => AMP + L-glutamate + GMP + 2 H+ + Diphosphate  (cytosol)
   Genes: ERR1022409.contigs.RAST.CDS.2316 or ERR1022409.contigs.RAST.CDS.2230 or ERR1022409.contigs.RAST.CDS.1854

14. Guanylate Kinase (GMP:ATP), EC 2.7.4.8
   ATP + GMP <=> ADP + GDP  (cytosol)
   Genes: ERR1022409.contigs.RAST.CDS.2548

15. guanylate kinase (GMPdATP), EC 2.7.4.8
   dATP + GMP <=> dADP + GDP  (cytosol)
   Genes: ERR1022409.contigs.RAST.CDS.2548

16. ATP:AMP Phosphotransferase Ec:2.7.4.11
   ATP + dAMP(2-) <=> ADP + dADP  (cytosol)
   Genes: ERR1022409.contigs.RAST.CDS.1358

17. 5-Nucleotidase (GMP), EC 3.1.3.5
   GMP + H2O => Guanosine + phosphate  (cytosol)
   Genes: ERR1022409.contigs.RAST.CDS.1939 or ERR1022409.contigs.RAST.CDS.290

18. 5-Nucleotidase (XMP), EC 3.1.3.5
   H2O + Xanthosine 5-phosphate => phosphate + xanthosine  (cytosol)
   Genes: ERR1022409.contigs.RAST.CDS.1939 or ERR1022409.contigs.RAST.CDS.290

19. Purine-Nucleoside Phosphorylase (Xanthosine), EC 2.4.2.-, 2.4.2.1
   phosphate + xanthosine <=> alpha-D-Ribose 1-phosphate + Xanthine  (cytosol)
   Genes: ERR1022409.contigs.RAST.CDS.1288 or ERR1022409.contigs.RAST.CDS.1840

20. Purine-Nucleoside Phosphorylase (Adenosine), EC 2.4.2.1
   Adenosine + phosphate <=> Adenine + alpha-D-Ribose 1-phosphate  (cytosol)
   Genes: ERR1022409.contigs.RAST.CDS.1288 or ERR1022409.contigs.RAST.CDS.1840

21. Nucleoside-Diphosphate Kinase (ATP:GDP), EC 2.7.4.6
   ATP + GDP <=> ADP + GTP  (cytosol)

22. Nucleoside-Diphosphate Kinase (ATP:UDP), EC 2.7.4.6
   ATP + UDP <=> ADP + UTP  (cytosol)

23. CTP Synthase (NH3), EC 6.3.4.2
   ATP + Ammonium + UTP => ADP + CTP + 2 H+ + phosphate  (cytosol)
   Genes: ERR1022409.contigs.RAST.CDS.2213

24. ribonucleoside-triphosphate reductase (CTP), EC 1.17.4.2
   CTP + Reduced thioredoxin => dCTP + H2O + Oxidized thioredoxin  (cytosol)
   Genes: ERR1022409.contigs.RAST.CDS.2934 or ERR1022409.contigs.RAST.CDS.1481

25. UTPcytidine 5-phosphotransferase, EC 2.7.1.48
   Cytidine + UTP => CMP + H+ + UDP  (cytosol)
   Genes: ERR1022409.contigs.RAST.CDS.2667 or ERR1022409.contigs.RAST.CDS.1310 or ERR1022409.contigs.RAST.CDS.2225

26. ribonucleoside-triphosphate reductase (UTP), EC 1.17.4.2
   Reduced thioredoxin + UTP => dUTP + H2O + Oxidized thioredoxin  (cytosol)
   Genes: ERR1022409.contigs.RAST.CDS.1481 or ERR1022409.contigs.RAST.CDS.2934

27. 5-Nucleotidase (dAMP), EC 3.1.3.5, 3.1.3.89
   dAMP(2-) + H2O => 2-deoxyadenosine + phosphate  (cytosol)
   Genes: ERR1022409.contigs.RAST.CDS.290 or ERR1022409.contigs.RAST.CDS.1939

28. 5-Nucleotidase (AMP), EC 3.1.3.5
   AMP + H2O => Adenosine + phosphate  (cytosol)
   Genes: ERR1022409.contigs.RAST.CDS.1939 or ERR1022409.contigs.RAST.CDS.290

29. 5-Nucleotidase (dGMP), EC 3.1.3.5, 3.1.3.89
   dGMP + H2O => Deoxyguanosine + phosphate  (cytosol)
   Genes: ERR1022409.contigs.RAST.CDS.290 or ERR1022409.contigs.RAST.CDS.1939

30. ribonucleoside-triphosphate reductase (ATP), EC 1.17.4.2
   ATP + Reduced thioredoxin => dATP + H2O + Oxidized thioredoxin  (cytosol)
   Genes: ERR1022409.contigs.RAST.CDS.1481 or ERR1022409.contigs.RAST.CDS.2934

31. ribonucleoside-triphosphate reductase (GTP), EC 1.17.4.2
   GTP + Reduced thioredoxin => dGTP + H2O + Oxidized thioredoxin  (cytosol)
   Genes: ERR1022409.contigs.RAST.CDS.1481 or ERR1022409.contigs.RAST.CDS.2934

32. Nucleoside triphosphate tripolyhydrolase, EC 3.1.5.1
   dGTP + H2O => Deoxyguanosine + triphosphate(5-)  (cytosol)
   Genes: ERR1022409.contigs.RAST.CDS.1133

33. adenylate kinase (Inorganic triphosphate), EC 2.7.4.3
   AMP + triphosphate(5-) <=> ADP + Diphosphate  (cytosol)
   Genes: ERR1022409.contigs.RAST.CDS.1358

34. Thymidylate Synthase, EC 2.1.1.45
   dUMP + 5,10-Methylenetetrahydrofolate => 7,8-Dihydrofolate + dTMP  (cytosol)
   Genes: ERR1022409.contigs.RAST.CDS.2921

35. DTMP Kinase, EC 2.7.4.12, 2.7.4.13, 2.7.4.9
   ATP + dTMP => ADP + dTDP  (cytosol)
   Genes: ERR1022409.contigs.RAST.CDS.389

36. Nucleoside-Diphosphate Kinase (ATP:dTDP), EC 2.7.4.6
   ATP + dTDP <=> ADP + dTTP  (cytosol)

37. UMP Kinase, EC 2.7.4.14, 2.7.4.22, 2.7.4.4
   ATP + UMP <=> ADP + UDP  (cytosol)

Subsystem: Nucleotide interconversion